# Terpenoid backbone biosynthesis - Streptococcus pneumoniae Taiwan19F-14 (serotype 19F)
KEGG pathway snt00900
Organism: Streptococcus pneumoniae Taiwan19F-14 (serotype 19F) (Prokaryotes > Bacteria > Bacilli > Streptococcus)
Genes are placed on KEGG's reference pathway by orthology. The organism may not use every step.
Class: Metabolism > Metabolism of terpenoids and polyketides

Terpenoids, also known as isoprenoids, are a large class of natural products consisting of isoprene (C5) units. There are two biosynthetic pathways, the mevalonate pathway and the non-mevalonate pathway or the MEP/DOXP pathway, for the terpenoid building blocks: isopentenyl diphosphate (IPP) and dimethylallyl diphosphate (DMAPP). The action of prenyltransferases then generates higher-order building blocks: geranyl diphosphate (GPP), farsenyl diphosphate (FPP), and geranylgeranyl diphosphate (GGPP), which are the precursors of monoterpenoids (C10), sesquiterpenoids (C15), and diterpenoids (C20), respectively. Condensation of these building blocks gives rise to the precursors of sterols (C30) and carotenoids (C40). The MEP/DOXP pathway is absent in higher animals and fungi, but in green plants the MEP/DOXP and mevalonate pathways co-exist in separate cellular compartments. The MEP/DOXP pathway, operating in the plastids, is responsible for the formation of essential oil monoterpenes and linalyl acetate, some sesquiterpenes, diterpenes, and carotenoids and phytol. The mevalonate pathway, operating in the cytosol, gives rise to triterpenes, sterols, and most sesquiterpenes.

C10-C20 isoprenoid biosynthesis, bacteria (module M00364, complete in this genome):
1) Dimethylallyl diphosphate + Isopentenyl diphosphate => Geranyl diphosphate. Dimethylallyl diphosphate + Isopentenyl diphosphate <=> Diphosphate + Geranyl diphosphate (R01658, EC 2.5.1.1). Catalysed by geranylgeranyl diphosphate synthase, type II: SPT_1021.
2) Geranyl diphosphate + Isopentenyl diphosphate => trans,trans-Farnesyl diphosphate. Geranyl diphosphate + Isopentenyl diphosphate <=> Diphosphate + trans,trans-Farnesyl diphosphate (R02003, EC 2.5.1.10). Catalysed by geranylgeranyl diphosphate synthase, type II: SPT_1021.
3) trans,trans-Farnesyl diphosphate + Isopentenyl diphosphate => Geranylgeranyl diphosphate. trans,trans-Farnesyl diphosphate + Isopentenyl diphosphate <=> Diphosphate + Geranylgeranyl diphosphate (R02061, EC 2.5.1.29). Catalysed by geranylgeranyl diphosphate synthase, type II: SPT_1021.

C5 isoprenoid biosynthesis, mevalonate pathway (module M00095, partly present):
1) Acetyl-CoA <=> Acetoacetyl-CoA. Reaction R00238. No gene is listed for this step.
2) Acetoacetyl-CoA + Acetyl-CoA => (S)-3-Hydroxy-3-methylglutaryl-CoA. (S)-3-Hydroxy-3-methylglutaryl-CoA + CoA <=> Acetyl-CoA + H2O + Acetoacetyl-CoA (R01978, EC 2.3.3.10). Catalysed by hydroxymethylglutaryl-CoA synthase: SPT_1665.
3) (S)-3-Hydroxy-3-methylglutaryl-CoA => (R)-Mevalonate. Reaction R02082. No gene is listed for this step.
4) (R)-Mevalonate => (R)-5-Phosphomevalonate. ATP + (R)-Mevalonate <=> ADP + (R)-5-Phosphomevalonate (R02245, EC 2.7.1.36). Catalysed by mevalonate kinase: mvk (SPT_0426).
5) (R)-5-Phosphomevalonate => (R)-5-Diphosphomevalonate. ATP + (R)-5-Phosphomevalonate <=> ADP + (R)-5-Diphosphomevalonate (R03245, EC 2.7.4.2). Catalysed by phosphomevalonate kinase: SPT_0428.
6) (R)-5-Diphosphomevalonate => Isopentenyl diphosphate. ATP + (R)-5-Diphosphomevalonate <=> ADP + Orthophosphate + Isopentenyl diphosphate + CO2 (R01121, EC 4.1.1.33). Catalysed by diphosphomevalonate decarboxylase: mvaD (SPT_0427).
7) Isopentenyl diphosphate <=> Dimethylallyl diphosphate (R01123, EC 5.3.3.2). Catalysed by isopentenyl-diphosphate Delta-isomerase: fni (SPT_0429).

Further reactions:
  (S)-3-Hydroxy-3-methylglutaryl-CoA <=> (R)-Mevalonate. (R)-Mevalonate + CoA + 2 NAD+ <=> (S)-3-Hydroxy-3-methylglutaryl-CoA + 2 NADH + 2 H+ (R02081, EC 1.1.1.88). Catalysed by hydroxymethylglutaryl-CoA reductase: SPT_1664.
  trans,trans-Farnesyl diphosphate => di-trans,poly-cis-Undecaprenyl diphosphate. trans,trans-Farnesyl diphosphate + 8 Isopentenyl diphosphate <=> di-trans,poly-cis-Undecaprenyl diphosphate + 8 Diphosphate (R06447, EC 2.5.1.31). Catalysed by undecaprenyl diphosphate synthase: uppS (SPT_0308).

Modules complete in this genome:
  C10-C20 isoprenoid biosynthesis, bacteria (M00364)
